Pathway: ABC transporters - Corynebacterium glutamicum SCgG1
KEGG pathway cgs02010
Organism: Corynebacterium glutamicum SCgG1 (Prokaryotes > Bacteria > Actinomycetota > Corynebacterium)
Projected from a reference pathway through KEGG orthologs, so not all of it need apply to this organism.
Class: Environmental Information Processing > Membrane transport

Interactions and regulation (reference wiring, genes placed by orthology):
* Key: -> activation, -| inhibition, => induced expression, =| repressed expression, --- binding, -+- dissociation, ..> indirect effect, -/- lost interaction, ... state change.
* Orthophosphate is linked to the complex of C624_12625 [pstB] + C624_12630 [pstA] + C624_12635 [pstC] + C624_12640 [pstS] (relation type not given)
* Nitrate/Nitrite/Cyanate is linked to the complex of C624_07205 [nrtB] + C624_07215 [nrtA] (relation type not given)
* Orthophosphoric monoester is linked to the complex of C624_08090 [phnC]/C624_11210 [phnC] + C624_08080 [phnE]/C624_08085 [phnE]/C624_11205 [phnE] + C624_11215 [phnD] (relation type not given)
* Lipopolysaccharide is linked to the complex of C624_01350 [wzt] + C624_01355 [wzm] (relation type not given)
* Alkanesulfonate is linked to the complex of C624_06930 [ssuB] + C624_06925 [ssuC] + C624_06935 [ssuA] (relation type not given)
* Hemine is linked to the complex of C624_09735 [hrtA] + C624_09730 [hrtB] (relation type not given)
* Fe3+ is linked to the complex of C624_01215 [afuC]/C624_02485 [afuC] + C624_01205 [afuB]/C624_02490 [afuB] + C624_01210 [afuA]/C624_02495 [afuA] (relation type not given)
* Molybdate is linked to the complex of C624_01420 [modB] + C624_01425 [modA] (relation type not given)
* L-Glutamate is linked to the complex of C624_09430 [gluA] + C624_09445 [gluD] + C624_09440 [gluC] + C624_09435 [gluB] (relation type not given)
* Maltose/Maltodextrin is linked to C624_04465 [msmX]/C624_04925 [msmX]/C624_12085 [msmX] (relation type not given)
* Galactose oligosaccharide/Cyclomaltodextrin/Maltodextrin is linked to the complex of C624_04465 [msmX]/C624_04925 [msmX]/C624_12085 [msmX] + C624_04910 [ganQ] + C624_04915 [ganP] + C624_04920 [cycB] (relation type not given)
* Melibiose/Raffinose/Isomaltotriose is linked to C624_04465 [msmX]/C624_04925 [msmX]/C624_12085 [msmX] (relation type not given)
* Mannitol/D-Sorbitol is linked to C624_04465 [msmX]/C624_04925 [msmX]/C624_12085 [msmX] (relation type not given)
* D-Methionine is linked to the complex of C624_03950 [metN] + C624_03945 [metI] + C624_03955 [metQ] (relation type not given)
* Urea is linked to the complex of C624_05520 [urtE] + C624_05515 [urtD] + C624_05510 [urtC] + C624_05505 [urtB] + C624_05500 [urtA]/C624_14575 [urtA] (relation type not given)
* Sucrose/Maltose/alpha,alpha-Trehalose is linked to C624_04465 [msmX]/C624_04925 [msmX]/C624_12085 [msmX] (relation type not given)
* Oligopeptide is linked to the complex of C624_09640 [oppF] + C624_09635 [oppC] + C624_09630 [oppB] + C624_09625 [oppA]/C624_11540 [oppA] (relation type not given)
* alpha,alpha-Trehalose/Maltose is linked to the complex of C624_04445 [thuG] + C624_04450 [thuF] + C624_04460 [thuE] (relation type not given)
* Cellobiose is linked to C624_04465 [msmX]/C624_04925 [msmX]/C624_12085 [msmX] (relation type not given)
* alpha-1,5-L-Arabinobiose/alpha-1,5-L-Arabinotriose/alpha-1,5-L-Arabinotetraose is linked to C624_04465 [msmX]/C624_04925 [msmX]/C624_12085 [msmX] (relation type not given)
* Chitobiose is linked to C624_04465 [msmX]/C624_04925 [msmX]/C624_12085 [msmX] (relation type not given)
* Coelichelin/Fe-enterobactin is linked to the complex of C624_13925 [fepB] group (C624_13925 [fepB], C624_02055 [fagD], C624_03995 [fagD], C624_04155 [fagD], C624_04955 [fagD], C624_07105 [fagD], C624_09845 [fagD], C624_15135 [fagD]) + C624_03080 [fepD]/C624_04150 [fepD]/C624_13930 [fepD] + C624_03070 [fepC]/C624_04140 [fepC]/C624_13940 [fepC] + C624_03075 [fepG]/C624_04145 [fepG]/C624_13935 [fepG] (relation type not given)
* D-Glucose/D-Mannose is linked to C624_04465 [msmX]/C624_04925 [msmX]/C624_12085 [msmX] (relation type not given)
* AI-2/D-Ribose/D-Xylose is linked to the complex of C624_07080 [rbsA] + C624_07085 [rbsC] + C624_07090 [rbsB] (relation type not given)
* Biotin is linked to the complex of C624_09480 [bioN] + C624_09475 [bioM] + C624_09470 [bioY] (relation type not given)
* Biotin is linked to the complex of C624_03220 [ecfT]/C624_06240 [ecfT]/C624_13860 [ecfT] + C624_09470 [bioY] (relation type not given)
* sn-Glycerol 3-phosphate is linked to the complex of C624_07735 [ugpC] + C624_07725 [ugpE] + C624_07720 [ugpA] + C624_07730 [ugpB] (relation type not given)

Genes:
* C624_07215: hypothetical protein [K15576]
* C624_07205: hypothetical protein [K15577]
* C624_06935: hypothetical protein [K15553]
* C624_06925: hypothetical protein [K15554]
* C624_06930: hypothetical protein [K15555; EC 7.6.2.14]
* C624_01425: hypothetical protein [K02020]
* C624_01420: sulfate/molybdate transport system, permease component [K02018]
* C624_01210: hypothetical protein [K02012]
* C624_02495: hypothetical protein [K02012]
* C624_01205: hypothetical protein [K02011]
* C624_02490: ABC transporter permease [K02011]
* C624_01215: hypothetical protein [K02010; EC 7.2.2.7]
* C624_02485: hypothetical protein [K02010; EC 7.2.2.7]
* C624_04465: hypothetical protein [K10112; EC 7.5.2.-]
* C624_04925: hypothetical protein [K10112; EC 7.5.2.-]
* C624_12085: putative sugar ABC transport syste ATP-binding protein [K10112; EC 7.5.2.-]
* C624_04920: hypothetical protein [K15770]
* C624_04915: hypothetical protein [K15771]
* C624_04910: hypothetical protein [K15772]
* C624_04460: hypothetical protein [K10236]
* C624_04450: hypothetical protein [K10237]
* C624_04445: hypothetical protein [K10238]
* C624_07090: sugar-binding protein [K10439]
* C624_07085: hypothetical protein [K10440]
* C624_07080: hypothetical protein [K10441; EC 7.5.2.7]
* C624_07095: D-ribose pyranase [K06726; EC 5.4.99.62]
* C624_07730: hypothetical protein [K05813]
* C624_07720: ABC transporter permease [K05814]
* C624_07725: hypothetical protein [K05815]
* C624_07735: hypothetical protein [K05816; EC 7.6.2.10]
* C624_12640: hypothetical protein [K02040]
* C624_12635: phosphate uptake system permease [K02037]
* C624_12630: phosphate ABC transporter permease [K02038]
* C624_12625: phosphate transporter ATP-binding protein [K02036; EC 7.3.2.1]
* C624_11215: hypothetical protein [K02044]
* C624_08080: phosphonate ABC transporter permease [K02042]
* C624_08085: ABC transporter permease [K02042]
* C624_11205: hypothetical protein [K02042]
* C624_08090: phosphonate/organophosphate ester transporter subunit [K02041; EC 7.3.2.2]
* C624_11210: phosphonate/organophosphate ester transporter subunit [K02041; EC 7.3.2.2]
* C624_09435: hypothetical protein [K10005]
* C624_09440: hypothetical protein [K10006]
* C624_09445: hypothetical protein [K10007]
* C624_09430: glutamate transporter ATP-binding protein GluA [K10008; EC 7.4.2.1]
* C624_03955: ABC-type transport system, lipoprotein component [K02073]
* C624_03945: hypothetical protein [K02072]
* C624_03950: ABC transporter ATPase [K02071]
* C624_05500: ABC-type branched-chain amino acid transport systems, component [K11959]
* C624_14575: hypothetical protein [K11959]
* C624_05505: hypothetical protein [K11960]
* C624_05510: ABC transporter permease [K11961]
* C624_05515: hypothetical protein [K11962]
* C624_05520: hypothetical protein [K11963]
* C624_09625: hypothetical protein [K15580]
* C624_11540: hypothetical protein [K15580]
* C624_09630: ABC-type peptide transport system, permease component [K15581]
* C624_09635: putative peptide transport system membrane protein [K15582]
* C624_09640: hypothetical protein [K10823]
* C624_13925: iron-enterobactin transporter periplasmic binding protein [K23185]
* C624_02055: cobalamin/Fe3+-siderophores transport system, component [K25286]
* C624_03995: hypothetical protein [K25286]
* C624_04155: hypothetical protein [K25286]
* C624_04955: hypothetical protein [K25286]
* C624_07105: hypothetical protein [K25286]
* C624_09845: hypothetical protein [K25286]
* C624_15135: hypothetical protein [K25286]
* C624_03080: cobalamin/Fe3+-siderophores transport system, permease component [K23186]
* C624_04150: hypothetical protein [K23186]
* C624_13930: hypothetical protein [K23186]
* C624_03075: iron ABC transport system permease [K23187]
* C624_04145: hypothetical protein [K23187]
* C624_13935: hypothetical protein [K23187]
* C624_03070: hypothetical protein [K23188; EC 7.2.2.17, 7.2.2.-]
* C624_04140: hypothetical protein [K23188; EC 7.2.2.17, 7.2.2.-]
* C624_13940: hypothetical protein [K23188; EC 7.2.2.17, 7.2.2.-]
* C624_09470: hypothetical protein [K03523]
* C624_09480: cobalt subfamily permease [K16783]
* C624_09475: ABC transporter ATP-binding protein [K16784; EC 7.6.2.-]
* C624_03220: ABC-type cobalt transport system, permease [K16785]
* C624_06240: ABC-type cobalt transport system, permease component CbiQ [K16785]
* C624_13860: hypothetical protein [K16785]
* C624_09955: hypothetical protein [K11051]
* C624_09960: hypothetical protein [K11050]
* C624_01355: ABC transporter permease [K09690]
* C624_01350: hypothetical protein [K09691; EC 7.5.2.14]
* C624_09730: hypothetical protein [K09813]
* C624_09735: ABC-type transport system, involved in lipoprotein release, ATPase component [K09814; EC 7.6.2.-]
* C624_04800: cell division protein FtsX [K09811]
* C624_04795: hypothetical protein [K09812]
* C624_05660: hypothetical protein [K18887]
* C624_05655: hypothetical protein [K18888]
* C624_06570: hypothetical protein [K16012]
* C624_06575: ABC-type multidrug/protein/lipid transport system, ATPase component [K16013]
* C624_07895: hypothetical protein [K18230]
* C624_10355: hypothetical protein [K18230]
